Path2Models BMID000000142537: Tropane, piperidine and pyridine alkaloid biosynthesis
Organism: Escherichia coli (strain 'clone D i2')
2 reactions and 2 genes.
The model assigns no subsystems; reactions are grouped by the KEGG pathway of their KEGG reaction, so a group may be only a fragment of its pathway. Arrows are two-way because the pipeline did not curate directions.

1. L-Phenylalanine:2-oxoglutarate aminotransferase (MNXR32168_i), EC 2.6.1.1, 2.6.1.24, 2.6.1.42, 2.6.1.5, 2.6.1.57, 2.6.1.58, 2.6.1.60, 2.6.1.7, 2.6.1.9
   2-oxoglutarate + L-phenylalanine ⇌ keto-phenylpyruvate + L-glutamate  (intracellular)
   Genes: i02_4616 or i02_2348
   KEGG R00694

2. L-phenylalanine:pyruvate aminotransferase (MNXR8072_i), EC 2.6.1.58
   pyruvate + L-phenylalanine ⇌ keto-phenylpyruvate + L-alanine zwitterion  (intracellular)
   Genes: i02_2348 or i02_4616
   KEGG R00692

Genes: i02_4616, i02_2348